Cardiolipin Biosynthesis CL(a-13:0/i-19:0/i-20:0/a-17:0) (SMP0047767, PW048673)

Organism: Homo sapiens
Category: Disease

Steps:
1. NADH + Dihydroxyacetone phosphate + Hydrogen Ion => NAD + Glycerol 3-phosphate; catalyst: Glycerol-3-phosphate dehydrogenase [NAD(+)], cytoplasmic (GPD1)
2. Anteisotridecanoyl-CoA + Glycerol 3-phosphate => Coenzyme A + LPA(a-13:0/0:0); catalyst: Glycerol-3-phosphate acyltransferase 1, mitochondrial (GPAM)
3. LPA(a-13:0/0:0) + Isononadecanoyl-CoA => Coenzyme A + PA(a-13:0/i-19:0); catalyst: 1-acyl-sn-glycerol-3-phosphate acyltransferase epsilon (AGPAT5)
4. Cytidine triphosphate + PA(a-13:0/i-19:0) => CDP-DG(a-13:0/i-19:0) + Pyrophosphate; catalyst: Phosphatidate cytidylyltransferase 2 (CDS2); EC 2.7.7.41
5. CDP-DG(a-13:0/i-19:0) + Glycerol 3-phosphate => Cytidine monophosphate + PGP(a-13:0/i-19:0); catalyst: CDP-diacylglycerol--glycerol-3-phosphate 3-phosphatidyltransferase, mitochondrial (PGS1); EC 2.7.8.5
6. Water + PGP(a-13:0/i-19:0) => PG(a-13:0/i-19:0) + Phosphate; catalyst: Phosphatidylglycerophosphatase and protein-tyrosine phosphatase 1 (PTPMT1)
7. PG(a-13:0/i-19:0) + CDP-DG(i-20:0/a-17:0) => Cytidine monophosphate + CL(a-13:0/i-19:0/i-20:0/a-17:0); catalyst: Cardiolipin synthase (CRLS1)

Linked pathways:
Glycolysis via Dihydroxyacetone phosphate

Proteins:
Phosphatidate cytidylyltransferase 2 (CDS2, O95674); Cardiolipin synthase (CRLS1, Q9UJA2); CDP-diacylglycerol--glycerol-3-phosphate 3-phosphatidyltransferase, mitochondrial (PGS1, Q32NB8); Glycerol-3-phosphate acyltransferase 1, mitochondrial (GPAM, Q9HCL2); Glycerol-3-phosphate dehydrogenase [NAD(+)], cytoplasmic (GPD1, P21695); Phosphatidylglycerophosphatase and protein-tyrosine phosphatase 1 (PTPMT1, Q8WUK0); 1-acyl-sn-glycerol-3-phosphate acyltransferase epsilon (AGPAT5, Q9NUQ2)

Metabolites:
Anteisotridecanoyl-CoA; CDP-DG(a-13:0/i-19:0); CDP-DG(i-20:0/a-17:0); CL(a-13:0/i-19:0/i-20:0/a-17:0); Coenzyme A; Cytidine monophosphate; Cytidine triphosphate; Dihydroxyacetone phosphate; Glycerol 3-phosphate; Hydrogen Ion; Isononadecanoyl-CoA; LPA(a-13:0/0:0); NAD; NADH; PA(a-13:0/i-19:0); PG(a-13:0/i-19:0); PGP(a-13:0/i-19:0); Phosphate; Pyrophosphate; Water

Summary:
Cardiolipin (CL) is an important component of the inner mitochondrial membrane where it constitutes about 20% of the total lipid composition. It is essential for the optimal function of numerous enzymes that are involved in mitochondrial energy metabolism. (Wikipedia) Cardiolipin biosynthesis occurs mainly in the mitochondria, but there also exists an alternative synthesis route for CDP-diacylglycerol that takes place in the endoplasmic reticulum. This second route may supplement this pathway. All membrane-localized enzymes are coloured dark green in the image. First, dihydroxyacetone phosphate (or glycerone phosphate) from glycolysis is used by the cytosolic enzyme glycerol-3-phosphate dehydrogenase [NAD(+)] to synthesize sn-glycerol 3-phosphate. Second, the mitochondrial outer membrane enzyme glycerol-3-phosphate acyltransferase esterifies an acyl-group to the sn-1 position of sn-glycerol 3-phosphate to form 1-acyl-sn-glycerol 3-phosphate (lysophosphatidic acid or LPA). Third, the enzyme 1-acyl-sn-glycerol-3-phosphate acyltransferase converts LPA into phosphatidic acid (PA or 1,2-diacyl-sn-glycerol 3-phosphate) by esterifying an acyl-group to the sn-2 position of the glycerol backbone. PA is then transferred to the inner mitochondrial membrane to continue cardiolipin synthesis. Fourth, magnesium-dependent phosphatidate cytidylyltransferase catalyzes the conversion of PA into CDP-diacylglycerol. Fifth, CDP-diacylglycerol--glycerol-3-phosphate 3-phosphatidyltransferase synthesizes phosphatidylglycerophosphate (PGP). Sixth, phosphatidylglycerophosphatase and protein-tyrosine phosphatase dephosphorylates PGP to form phosphatidylglycerol (PG). Last, cardiolipin synthase catalyzes the synthesis of cardiolipin by transferring a phosphatidyl group from a second CDP-diacylglycerol to PG. It requires a divalent metal cation cofactor. Newly synthesized cardiolipins undergo remodeling, a process carried out by the enzyme tafazzin. A mutated tafazzin gene disrupts this post-synthetic remodeling and causes Barth syndrome (BTHS), an X-linked human disease (PMID: 16973164). BTHS patients seem to lack acyl specificity and consequently, many potential cardiolipin species can exist (PMID: 16226238).

References:
PMID 16678169, PMID 21173190, PMID 22409430, PMID 18238778, PMID 16460752, PMID 24549054, PMID 7772607, PMID 14702039, PMID 17974005